Propanoate metabolism in Escherichia coli EC1866
Subsystem of AGORA2 Escherichia coli EC1866, a genome-scale metabolic model of Escherichia coli EC1866, version 2.01. It holds 18 reactions and 32 genes.

1. 2-Hydroxybutyrate:NAD+ Oxidoreductase (2HBO), EC 1.1.1.27
   2-Hydroxybutyrate + Nicotinamide adenine dinucleotide <-> 2-Oxobutanoate + proton + Nicotinamide adenine dinucleotide - reduced  (cytosol)
   Genes: ECEC1866_RS05330
   Rhea 36374; KEGG R01000; MetaNetX MNXR94796

2. 2-Oxobutanoate formate lyase (OBTFL), EC 2.3.1.54
   2-Oxobutanoate + Coenzyme A -> Formate + Propanoyl-CoA  (cytosol)
   Genes: (ECEC1866_RS03380 or ECEC1866_RS07740) or ECEC1866_RS07740
   MetaNetX MNXR3938

3. 2-Methylcitrate Synthase (MCITS), EC 2.3.3.5
   Water + Oxaloacetate + Propanoyl-CoA -> 2-methylcitrate(3-) + Coenzyme A + proton  (cytosol)
   Genes: (ECEC1866_RS24480 or WP_001285914.1) or ECEC1866_RS03105
   Rhea 23783; KEGG R00931; MetaNetX MNXR101417

4. 2-methylcitrate dehydratase (MCITD), EC 4.2.1.79
   2-methylcitrate(3-) -> (Z)-but-2-ene-1,2,3-tricarboxylate + Water  (cytosol)
   Genes: WP_001275870.1 or ECEC1866_RS24475
   MetaNetX MNXR33677

5. 2-methylisocitrate dehydratase (MICITD), EC 4.2.1.99
   (Z)-but-2-ene-1,2,3-tricarboxylate + Water -> (2S,3R)-3-hydroxybutane-1,2,3-tricarboxylate  (cytosol)

6. methylisocitrate lyase (MCITL2), EC 4.1.3.30
   (2S,3R)-3-hydroxybutane-1,2,3-tricarboxylate <-> Pyruvate + Succinate  (cytosol)
   Genes: WP_000052201.1 or ECEC1866_RS24485
   MetaNetX MNXR3442

7. Malonyl CoA pyruvate carboxytransferase (MALCOAPYRCT)
   Malonyl-CoA + Pyruvate <-> Acetyl-CoA + Oxaloacetate  (cytosol)
   Genes: ECEC1866_RS02055
   MetaNetX MNXR14578

8. S 2 Methyl 3 oxopropanoyl CoA pyruvate carboxyltransferase (PYRCT)
   (S)-methylmalonyl-CoA(5-) + Pyruvate <-> Oxaloacetate + Propanoyl-CoA  (cytosol)
   Genes: ECEC1866_RS02055
   MetaNetX MNXR84576

9. Propanoyl-CoA:acetyl-CoA C-acyltransferase (PPCOACAT)
   choloyl-CoA(4-) + Propanoyl-CoA <-> 3alpha,7alpha,12alpha-trihydroxy-24-oxo-5beta-cholestan-26-oyl-CoA(4-) + Coenzyme A  (cytosol)
   Genes: WP_001301800.1 or ECEC1866_RS24435

10. Phosphate acetyltransferase (PTA2), EC 2.3.1.8
   hydrogenphosphate + Propanoyl-CoA -> Coenzyme A + Propanoyl phosphate  (cytosol)
   Genes: ECEC1866_RS12120 or WP_000086716.1 or WP_000582946.1
   MetaNetX MNXR4501

11. Propionate kinase (PPAKr), EC 2.7.2.1
   ADP + Propanoyl phosphate <-> ATP + Propionate  (cytosol)
   Genes: (WP_000095707.1 or ECEC1866_RS12125 or ECEC1866_RS07735) or (WP_001301837.1 or ECEC1866_RS07735) or (ECEC1866_RS07735 or WP_001301837.1)
   MetaNetX MNXR4375

12. Acetate Coenzyme A Ligase (ADP-Forming) (ACCOAL), EC 6.2.1.13
   ATP + Coenzyme A + Propionate -> ADP + hydrogenphosphate + Propanoyl-CoA  (cytosol)
   Genes: (WP_000078217.1 or ECEC1866_RS02720) and (WP_000010271.1 or ECEC1866_RS24470)
   MetaNetX MNXR95221

13. Acetyl Coenzyme A Synthase (Propionate) (ACS2), EC 6.2.1.17
   ATP + Coenzyme A + Propionate -> AMP + Propanoyl-CoA + Diphosphate  (cytosol)
   Genes: ECEC1866_RS24470 or WP_000010271.1
   MetaNetX MNXR95222

14. 3-Hydroxypropionate Dehydrogenase (3HPPD), EC 1.1.1.59
   3-hydroxypropionate + Nicotinamide adenine dinucleotide <-> proton + 3-oxopropanoate + Nicotinamide adenine dinucleotide - reduced  (cytosol)
   Genes: ECEC1866_RS16885
   MetaNetX MNXR161

15. 3-Oxopropanoate:NADP+ oxidoreductase (decarboxylating, CoA-acetylating) (MMSAD5)
   Coenzyme A + 3-oxopropanoate + Nicotinamide adenine dinucleotide phosphate <-> proton + Malonyl-CoA + Nicotinamide adenine dinucleotide phosphate - reduced  (cytosol)
   Genes: WP_000799956.1 or ECEC1866_RS06345
   MetaNetX MNXR8994

16. Acetoacetyl Coenzyme A:Acetate Coa-Transferase (AACOAT), EC 6.2.1.16
   Acetoacetate + ATP + Coenzyme A -> Acetoacetyl-CoA + AMP + Diphosphate  (cytosol)
   Genes: (WP_000954308.1 or ECEC1866_RS15455) and unknown gene
   Rhea 16120; KEGG R01357; MetaNetX MNXR95136

17. ATP:branched-chain-fatty-acid 1-phosphotransferase (BFAPT)
   ATP + proton + Isobutyrate, 2-Methylpropanoate <-> 2-Methylpropanoyl phosphate + ADP  (cytosol)
   Genes: WP_001290322.1

18. Methylmalonyl-CoA mutase (MMM2r), EC 5.4.99.2
   Succinyl-CoA <-> (R)-methylmalonyl-CoA(5-)  (cytosol)
   Genes: ECEC1866_RS08720 or WP_000064252.1
   MetaNetX MNXR3604

Genes: ECEC1866_RS05330, ECEC1866_RS16885, WP_000954308.1, ECEC1866_RS15455, WP_000078217.1, ECEC1866_RS02720, WP_000010271.1, ECEC1866_RS24470, WP_001290322.1, ECEC1866_RS02055, WP_001275870.1, ECEC1866_RS24475, WP_000052201.1, ECEC1866_RS24485, ECEC1866_RS24480, WP_001285914.1, ECEC1866_RS03105, ECEC1866_RS08720, WP_000064252.1, WP_000799956.1, ECEC1866_RS06345, ECEC1866_RS03380, ECEC1866_RS07740, WP_000095707.1, ECEC1866_RS12125, ECEC1866_RS07735, WP_001301837.1, WP_001301800.1, ECEC1866_RS24435, ECEC1866_RS12120, WP_000086716.1, WP_000582946.1